# Limonene and pinene degradation - Burkholderia pseudomallei A79A
KEGG pathway bpso00903
Organism: Burkholderia pseudomallei A79A (Prokaryotes > Bacteria > Betaproteobacteria > Burkholderia)
Projected from a reference pathway through KEGG orthologs, so not all of it need apply to this organism.
Class: Metabolism > Metabolism of terpenoids and polyketides

[Reactions]
* (3S,6R)-6-Isopropenyl-3-methyl-2-oxo-oxepanone => (5R)-6-Hydroxy-5-isopropenyl-2-methylhexanoate. (3S,6R)-6-Isopropenyl-3-methyl-2-oxo-oxepanone + H2O <=> (5R)-6-Hydroxy-5-isopropenyl-2-methylhexanoate (R06391, EC 3.1.1.83). Catalysed by epsilon-lactone hydrolase: X996_76.
* (4R,7R)-4-Isopropenyl-7-methyl-2-oxo-oxepanone => (3R)-6-Hydroxy-3-isopropenyl-heptanoate. (4R,7R)-4-Isopropenyl-7-methyl-2-oxo-oxepanone + H2O <=> (3R)-6-Hydroxy-3-isopropenyl-heptanoate (R06390, EC 3.1.1.83). Catalysed by epsilon-lactone hydrolase: X996_76.
* Perillyl aldehyde => Perillic acid. Perillyl aldehyde + H2O + NAD+ <=> Perillic acid + NADH + H+ (R06366, EC 1.2.1.3). Catalysed by aldehyde dehydrogenase (NAD+): X996_2257, X996_3181.
* (3S,6S)-6-Isopropenyl-3-methyl-2-oxo-oxepanone => (5S)-6-Hydroxy-5-isopropenyl-2-methylhexanoate. (3S,6S)-6-Isopropenyl-3-methyl-2-oxo-oxepanone + H2O <=> (5S)-6-Hydroxy-5-isopropenyl-2-methylhexanoate (R06393, EC 3.1.1.83). Catalysed by epsilon-lactone hydrolase: X996_76.
* (4S,7R)-4-Isopropenyl-7-methyl-2-oxo-oxepanone => (3S)-6-Hydroxy-3-isopropenyl-heptanoate. (4S,7R)-4-Isopropenyl-7-methyl-2-oxo-oxepanone + H2O <=> (3S)-6-Hydroxy-3-isopropenyl-heptanoate (R06392, EC 3.1.1.83). Catalysed by epsilon-lactone hydrolase: X996_76.

[Compounds on the reference map, across all species]
(S)-Limonene; (-)-trans-Carveol; (-)-Carvone; (-)-Perillyl alcohol; Perillyl aldehyde; (R)-Limonene; Limonene-1,2-epoxide; Limonene-1,2-diol; (+)-(S)-Carvone; (4R,6R)-cis-Carveol; (1R,2R,4R)-Dihydrocarveol; (1R,2S,4R)-Neo-dihydrocarveol; (1R,4R)-Dihydrocarvone; (1S,2S,4R)-Iso-dihydrocarveol; (1S,2R,4R)-Neoiso-dihydrocarveol; (1S,4R)-Iso-dihydrocarvone; (4R,7R)-4-Isopropenyl-7-methyl-2-oxo-oxepanone; (3S,6R)-6-Isopropenyl-3-methyl-2-oxo-oxepanone; (3R)-6-Hydroxy-3-isopropenyl-heptanoate; (3R)-3-Isopropenyl-6-oxoheptanoate; (5R)-6-Hydroxy-5-isopropenyl-2-methylhexanoate; (3R)-3-Isopropenyl-6-oxoheptanoyl-CoA; (4S,6S)-cis-Carveol; (+)-trans-Carveol; (1R,2S,4S)-Neoiso-dihydrocarveol; (1R,2R,4S)-Iso-dihydrocarveol; (1R,4S)-Iso-dihydrocarvone; (1S,2S,4S)-Dihydrocarveol; (4S,7R)-4-Isopropenyl-7-methyl-2-oxo-oxepanone; (1S,4S)-Dihydrocarvone; (1S,2R,4S)-Neo-dihydrocarveol; (3S)-6-Hydroxy-3-isopropenyl-heptanoate; (3S,6S)-6-Isopropenyl-3-methyl-2-oxo-oxepanone; (3S)-3-Isopropenyl-6-oxoheptanoate; (5S)-6-Hydroxy-5-isopropenyl-2-methylhexanoate; (3S)-3-Isopropenyl-6-oxoheptanoyl-CoA; Perillic acid; Perillyl-CoA; 2-Hydroxy-4-isopropenylcyclohexane-1-carboxyl-CoA; 4-Isopropenyl-2-oxy-cyclohexanecarboxyl-CoA; 3-Isopropenylpimelyl-CoA; (1S,4R)-1-Hydroxy-2-oxolimonene; (4R)-7-Hydroxy-4-isopropenyl-7-methyl-2-oxo-oxepanone; (4S)-Limonene-1,2-epoxide; (1R,2R,4S)-Limonene-1,2-diol; (1R,4S)-1-Hydroxy-2-oxolimonene; (4S)-7-Hydroxy-4-isopropenyl-7-methyl-2-oxo-oxepanone
